CP050291 (sDiegoMart/coralme): Cofactor and Prosthetic Group Biosynthesis, Queuosine biosynthesis
Organism: an organism or community that the file does not name
9 reactions and 3 genes.
The model file names no subsystems; reactions are grouped by the subsystem or pathway that their identifiers have in BiGG, VMH, KEGG or MetaCyc, so a group may be only a fragment of its pathway.

1. TRNA guanosine34 transglycosylase  trnaasp, EC 2.4.2.29
   7-aminomethyl-7-deazaguanine + TRNA(Asp) → Guanine + TRNA Asp preQ1 modified  (cytosol)
   Genes: G_PA14_14600

2. S adenosylmethioninetRNA ribosyltransferase isomerase  trnaasp, EC 2.4.99.17
   S-Adenosyl-L-methionine + TRNA Asp preQ1 modified → 2 H+ + Adenine + L-Methionine + Trnaasp epoxyqueuosine34  (cytosol)
   Genes: G_PA14_14590

3. Epoxyqueuosine reductase  trnaasp, EC 1.17.99.6
   H+ + NADH + Trnaasp epoxyqueuosine34 → H2O + NAD+ + TRNA asp queuosine34  (cytosol)
   Genes: G_PA14_65400

4. TRNA guanosine34 transglycosylase  trnatyr, EC 2.4.2.29
   TRNA(Tyr) + 7-aminomethyl-7-deazaguanine → Guanine + TRNA Tyr preQ1 modified  (cytosol)
   Genes: G_PA14_14600

5. S adenosylmethioninetRNA ribosyltransferase isomerase  trnatyr, EC 2.4.99.17
   S-Adenosyl-L-methionine + TRNA Tyr preQ1 modified → 2 H+ + Adenine + L-Methionine + Trnatyr epoxyqueuosine34  (cytosol)
   Genes: G_PA14_14590

6. Epoxyqueuosine reductase  trnatyr, EC 1.17.99.6
   H+ + NADH + Trnatyr epoxyqueuosine34 → H2O + NAD+ + TRNA tyr queuosine34  (cytosol)
   Genes: G_PA14_65400

7. TRNA guanosine34 transglycosylase  trnahis, EC 2.4.2.29
   TRNA(His) + 7-aminomethyl-7-deazaguanine → Guanine + L Histidyl tRNA His preQ1 modified  (cytosol)
   Genes: G_PA14_14600

8. S adenosylmethioninetRNA ribosyltransferase isomerase  trnahis, EC 2.4.99.17
   S-Adenosyl-L-methionine + L Histidyl tRNA His preQ1 modified → 2 H+ + Adenine + L-Methionine + L Histidyl tRNA His epoxyqueuosine34  (cytosol)
   Genes: G_PA14_14590

9. Epoxyqueuosine reductase  trnahis, EC 1.17.99.6
   H+ + NADH + L Histidyl tRNA His epoxyqueuosine34 → H2O + NAD+ + L Histidyl tRNA His queuosine34  (cytosol)
   Genes: G_PA14_65400